Cysteine and methionine metabolism in Saccharomyces cerevisiae S288C
Subsystem of iTO977 (Fxe/biomodels), a genome-scale metabolic model of Saccharomyces cerevisiae S288C. It holds 5 reactions and 8 genes.

reaction | equation | compartment | EC | gene rule | PMID
MRI1: 5'-methylthioribose-1-phosphate isomerase | 5-methylthio-5-deoxy-D-ribose 1-phosphate_C6H13O7PS -> 5-methylthio-5-deoxy-D-ribulose 1-phosphate | cytoplasm | - | MRI1 [YPR118W] | -
MDE1: 5'-methylthioribulose-1-phosphate dehydratase | 5-methylthio-5-deoxy-D-ribulose 1-phosphate -> 5-methylthio-2,3-dioxopentyl phosphate | cytoplasm | - | MDE1 [YJR024C] | -
UTR4: 2,3-dioxomethiopentane-1-phosphate enolase/phosphatase | 5-methylthio-2,3-dioxopentyl phosphate -> phosphate_H3O4P + 1,2-dihydroxy-3-keto-5-methylthiopentene | cytoplasm | - | UTR4 [YEL038W] | -
ADI1: acireductone dioxygenase | 1,2-dihydroxy-3-keto-5-methylthiopentene + O2_O2 -> 2-oxo-4-methylthiobutanoate + formate_CH2O2 | cytoplasm | - | ADI1 [YMR009W] | -
BAT2_4: Branched-chain-amino-acid aminotransferase, cytosolic | 2-oxo-4-methylthiobutanoate + L-glutamate_C5H9NO4 -> 2-oxoglutarate_C5H6O5 + L-methionine_C5H11NO2S | cytoplasm | - | ((BAT1 [YHR208W] and BAT2 [YJR148W]) and ARO8 [YGL202W]) and ARO9 [YHR137W] | -